AGORA2 Shigella flexneri 2002017: Tetrahydrobiopterin metabolism
Organism: Shigella flexneri 2002017
3 reactions and 2 genes.

1. 6, 7-Dihydropteridine Reductase (DHPR), EC 1.5.1.34
   6,7-dihydrobiopterin + H+ + NADH => NAD+ + 5,6,7,8-tetrahydrobiopterin  (cytosol)
   Genes: g.2556.peg.5053

2. GTP Cyclohydrolase I (GTPCI), EC 3.5.4.16
   GTP + H2O => 7,8-dihydroneopterin 3-triphosphate(4-) + Formate + H+  (cytosol)
   Genes: 591020.3.2682_1.peg

3. NADPH:6, 7-Dihydropteridine Oxidoreductase Ec:1.5.1.34 (r0398)
   6,7-dihydrobiopterin + H+ + NADPH => NADP+ + 5,6,7,8-tetrahydrobiopterin  (cytosol)
   Genes: g.2556.peg.5053

Genes: g.2556.peg.5053, 591020.3.2682_1.peg